One subsystem of GCA_036503815.1 (dienerlab/2026_strain_course), a genome-scale metabolic model of an organism or community that the file does not name: 4 reactions and 2 genes.

1. GDP-mannose 4,6-hydro-lyase (GDP-4-dehydro-6-deoxy-D-mannose-forming), EC 4.2.1.47
   GDP-mannose -> H2O + GDP-4-dehydro-D-rhamnose  (cytosol)
   Genes: AP027764_1_1750
   KEGG R00888; MetaNetX MNXR100377

2. GDP-L-fucose:NADP+ 4-oxidoreductase (3,5-epimerizing), EC 1.1.1.271
   NADP + GDP-L-fucose <-> H+ + NADPH + GDP-4-dehydro-D-rhamnose  (cytosol)
   Genes: AP027764_1_1751
   KEGG R05692; MetaNetX MNXR100108

3. rxn04865, EC 1.1.1.271
   GDP-4-dehydro-D-rhamnose <-> GDP-4-keto-6-L-deoxygalactose  (cytosol)
   Genes: AP027764_1_1751
   KEGG R07059; MetaNetX MNXR110768

4. rxn04866, EC 1.1.1.271
   H+ + NADPH + GDP-4-keto-6-L-deoxygalactose <-> NADP + GDP-L-fucose  (cytosol)
   Genes: AP027764_1_1751
   KEGG R07060; MetaNetX MNXR110769

Genes: AP027764_1_1750, AP027764_1_1751

Subsystem: GDP-L-fucose biosynthesis I (from GDP-D-mannose)